One subsystem of mitomodels (opencobra/cobratoolbox), a genome-scale metabolic model of Homo sapiens: 8 reactions and 3 genes.

1. Itaconate- Coenzyme A Ligase (GDP-Forming), Mitochondrial, EC 6.2.1.4
   CoA + GTP + Itaconic Acid ⇌ Orthophosphate + GDP + Itaconyl Coenzyme A  (mitochondrion)
   Genes: SUCLG1 and SUCLG2
   Evidence: PMID 13783048

2. Mesaconate- Coenzyme A Ligase (GDP-Forming), EC 6.2.1.4
   CoA + GTP + Mesaconate ⇌ Orthophosphate + GDP + Mesaconyl Coenzyme A  (mitochondrion)
   Genes: SUCLG1 and SUCLG2
   Evidence: PMID 13783048

3. Mesaconyl Coenzyme A Pyruvate-Lyase, EC 4.1.3.25
   H2O + Mesaconyl Coenzyme A → Pyruvate + Acetyl Coenzyme A  (mitochondrion)
   Evidence: PMID 13783048
   Note: also EC 4.1.3.22 NCD

4. Methylglutaconase, Mitochondrial
   (3S)-Citramalyl Coenzyme A ⇌ H2O + Mesaconyl Coenzyme A  (mitochondrion)
   Evidence: PMID 13783048

5. L-Citramalyl Coenzyme A Hydro-Lyase, Mitochondrial, EC 4.2.1.56
   H2O + Itaconyl Coenzyme A ⇌ (3S)-Citramalyl Coenzyme A  (mitochondrion)
   Evidence: PMID 13502348, 13783048

6. L-Citramalyl Coenzyme A Pyruvate-Lyase, EC 4.1.3.25
   (3S)-Citramalyl Coenzyme A → Pyruvate + Acetyl Coenzyme A  (mitochondrion)
   Evidence: PMID 13783048
   Note: also EC 4.1.3.22 NCD

7. Itaconate- Coenzyme A Ligase (ADP-Forming), Mitochondrial, EC 6.2.1.5
   CoA + ATP + Itaconic Acid → ADP + Orthophosphate + Itaconyl Coenzyme A  (mitochondrion)
   Genes: SUCLG1 and SUCLA2
   Evidence: PMID 13783048

8. Mesaconate- Coenzyme A Ligase (ADP-Forming), Mitochondrial, EC 6.2.1.5
   CoA + ATP + Mesaconate → ADP + Orthophosphate + Mesaconyl Coenzyme A  (mitochondrion)
   Genes: SUCLG1 and SUCLA2
   Evidence: PMID 13783048

Subsystem: C5-branched dibasic acid metabolism